AGORA2 Enterococcus faecium Com12: Biotin metabolism
Organism: Enterococcus faecium Com12
3 reactions and 5 genes.

- Biotin amide + H2O ⇌ Biotin + Ammonium in the cytosol. Biotin-amide amidohydrolase, encoded by EFVG_RS06200.
- Holocarboxylase (biotin covalent bound to Lys residue of apoC) + ATP + Bicarbonate → ADP + Carboxybiotin-carboxyl-carrier protein + H+ + phosphate in the cytosol. biotin-carboxyl-carrier-protein:carbon-dioxide ligase (ADP-forming), encoded by (EFVG_RS14445 and unknown gene and EFVG_RS15725 and EFVG_RS14435) or WP_002316201.1.
- Biocytin + H2O → Biotin + L-lysine in the cytosol. Biotinidase (Biotin) (EC 3.5.1.12), encoded by EFVG_RS06200. MetaNetX MNXR96331.